Results_151006_Aerobic_0.25_iMM904_NADcorrected_1127_FTHFLm_Rintala_Aerobic (tlawrence3/Tasmanian-Devil): Citric Acid Cycle
Organism: Saccharomyces cerevisiae S288C
15 reactions and 23 genes.
The model file names no subsystems; reactions are grouped by the subsystem or pathway that their identifiers have in BiGG, VMH, KEGG or MetaCyc, so a group may be only a fragment of its pathway.

1. Aconitate hydratase, EC 4.2.1.3
   Citrate <=> Isocitrate  (cytosol)
   Genes: ACO1 [YLR304C]

2. R_ICDHy
   Isocitrate + NADP+ => 2_Oxoglutarate + CO2 + Nicotinamide adenine dinucleotide phosphate reduced  (cytosol)
   Genes: IDP2 [YLR174W]

3. Fumarase, EC 4.2.1.2
   Fumarate + H2O <=> L_Malate  (cytosol)
   Genes: FUM1 [YPL262W]

4. Malate dehydrogenase, EC 1.1.1.299, 1.1.1.37
   L_Malate + NAD+ <=> H + Nicotinamide adenine dinucleotide reduced + Oxaloacetate  (cytosol)
   Genes: MDH2 [YOL126C]

5. Succinate dehydrogenase, EC 1.3.5.1
   FAD + Succinate <=> FADH2 + Fumarate  (mitochondrion)
   Genes: (SDH3 [YKL141W] and SDH1 [YKL148C] and SDH2 [YLL041C] and SHH4 [YLR164W]) or (SDH4 [YDR178W] and SDH1 [YKL148C] and SDH2 [YLL041C] and SHH3 [YMR118C]) or (SDH4 [YDR178W] and SDH9 [YJL045W] and SDH3 [YKL141W] and SDH2 [YLL041C]) or (SDH4 [YDR178W] and SDH3 [YKL141W] and SDH1 [YKL148C] and SDH2 [YLL041C])

6. Fumarase  mitochondrial, EC 4.2.1.2
   Fumarate + H2O <=> L_Malate  (mitochondrion)
   Genes: FUM1 [YPL262W]

7. Malate dehydrogenase  mitochondrial, EC 1.1.1.299, 1.1.1.37
   L_Malate + NAD+ <=> H + Nicotinamide adenine dinucleotide reduced + Oxaloacetate  (mitochondrion)
   Genes: MDH1 [YKL085W]

8. Citrate synthase, EC 2.3.3.1, 2.3.3.16, 2.3.3.3
   Acetyl_CoA + H2O + Oxaloacetate => Citrate + Coenzyme_A + H  (mitochondrion)
   Genes: CIT1 [YNR001C] or CIT3 [YPR001W]

9. Aconitate hydratase, EC 4.2.1.3
   Citrate <=> Isocitrate  (mitochondrion)
   Genes: ACO1 [YLR304C] or ACO2 [YJL200C]

10. Isocitrate dehydrogenase  NAD, EC 1.1.1.286, 1.1.1.41
   Isocitrate + NAD+ => 2_Oxoglutarate + CO2 + Nicotinamide adenine dinucleotide reduced  (mitochondrion)
   Genes: IDH1 [YNL037C] and IDH2 [YOR136W]

11. Oxoglutarate dehydrogenase  lipoamide, EC 1.2.4.2
   2_Oxoglutarate + H + Lipoamide <=> CO2 + S_Succinyldihydrolipoamide  (mitochondrion)
   Genes: KGD1 [YIL125W] and KGD2 [YDR148C] and LPD1 [YFL018C]

12. Oxoglutarate dehydrogenase  dihydrolipoamide S succinyltransferase, EC 2.3.1.61
   Coenzyme_A + S_Succinyldihydrolipoamide => Dihydrolipoamide + Succinyl_CoA  (mitochondrion)
   Genes: KGD1 [YIL125W] and KGD2 [YDR148C] and LPD1 [YFL018C]

13. Succinate  CoA ligase  ADP forming, EC 6.2.1.5
   ATP + Coenzyme_A + Succinate <=> ADP + Phosphate + Succinyl_CoA  (mitochondrion)
   Genes: LSC2 [YGR244C] and LSC1 [YOR142W]

14. Isocitrate dehydrogenase  NADP, EC 1.1.1.42
   Isocitrate + NADP+ => 2_Oxoglutarate + CO2 + Nicotinamide adenine dinucleotide phosphate reduced  (mitochondrion)
   Genes: IDP1 [YDL066W]

15. Succinate dehydrogenase  ubiquinone 6   mitochondrial, EC 1.3.5.1
   Ubiquinone_6 + Succinate <=> Fumarate + Ubiquinol_6  (mitochondrion)
   Genes: (SDH4 [YDR178W] and SDH3 [YKL141W] and SDH1 [YKL148C] and SDH2 [YLL041C]) or (SDH3 [YKL141W] and SDH1 [YKL148C] and SDH2 [YLL041C] and SHH4 [YLR164W]) or (SDH4 [YDR178W] and SDH1 [YKL148C] and SDH2 [YLL041C] and SHH3 [YMR118C]) or (SDH4 [YDR178W] and SDH9 [YJL045W] and SDH3 [YKL141W] and SDH2 [YLL041C])

Genes: ACO1, ACO2, KGD1, KGD2, LPD1, CIT1, CIT3, FUM1, IDH1, IDH2, IDP2, IDP1, MDH2, MDH1, SDH3, SDH1, SDH2, SHH4, SDH4, SHH3, SDH9, LSC2, LSC1